Path2Models BMID000000142446: Biosynthesis of siderophore group nonribosomal peptides
Organism: Corynebacterium pseudotuberculosis Cp162
1 reaction and 1 gene.
The model assigns no subsystems; reactions are grouped by the KEGG pathway of their KEGG reaction, so a group may be only a fragment of its pathway. Arrows are two-way because the pipeline did not curate directions.

1. chorismate hydroxymutase, EC 5.4.4.2, 5.4.99.6
   chorismate(2-) ⇌ isochorismate(2-)  (intracellular)
   Genes: Cp162_0900